Porphyrin and chlorophyll metabolism in Helicobacter pylori Shi417
Subsystem of Path2Models BMID000000142605, a genome-scale metabolic model of Helicobacter pylori Shi417. It holds 12 reactions and 13 genes.
The model assigns no subsystems; reactions are grouped by the KEGG pathway of their KEGG reaction, so a group may be only a fragment of its pathway. Arrows are two-way because the pipeline did not curate directions.

1. protoheme ferro-lyase (protoporphyrin-forming) (MNXR55401_i), EC 4.99.1.1
   2 H(+) + heme b <=> Fe(2+) + Protoporphyrin  (intracellular)
   Genes: HPSH417_04885 or HPSH417_05085

2. Fe(II):oxygen oxidoreductase (MNXR2250_i), EC 1.16.3.1
   4 H(+) + 4 Fe(2+) + dioxygen <=> 4 Fe(3+) + 2 H2O  (intracellular)
   Genes: HPSH417_03160

3. Uroporphyrinogen-III carboxy-lyase (MNXR5288_i), EC 4.1.1.37
   4 H(+) + uroporphyrinogen III(8-) <=> 4 CO(2) + coproporphyrinogen III(4-)  (intracellular)
   Genes: HPSH417_02915

4. coproporphyrinogen-III:S-adenosyl-L-methionine oxidoreductase(decarboxylating) (MNXR1273_i), EC 1.3.99.22
   2 CO(2) + 2 5'-deoxyadenosine + protoporphyrinogen(2-) + 2 L-methionine zwitterion <=> 2 S-adenosyl-L-methionine + coproporphyrinogen III(4-)  (intracellular)
   Genes: HPSH417_03220 or HPSH417_06010

5. Coproporphyrinogen:oxygen oxidoreductase(decarboxylating) (MNXR1272_i), EC 1.3.3.3
   2 H(+) + dioxygen + coproporphyrinogen III(4-) <=> 2 CO(2) + 2 H2O + protoporphyrinogen(2-)  (intracellular)
   Genes: HPSH417_03220 or HPSH417_06010

6. Uroporphyrinogen I carboxy-lyase (MNXR5289_i), EC 4.1.1.37
   4 H(+) + uroporphyrinogen I <=> 4 CO(2) + coproporphyrinogen I  (intracellular)
   Genes: HPSH417_02915

7. Hydroxymethylbilane hydro-lyase(cyclizing) (MNXR5287_i), EC 4.2.1.75
   H2O + uroporphyrinogen III(8-) <=> preuroporphyrinogen(8-)  (intracellular)
   Genes: HPSH417_06000

8. porphobilinogen:(4-[2-carboxyethyl]-3-[carboxymethyl]pyrrol-2-yl)methyltransferase (hydrolysing) (MNXR2980_i), EC 2.5.1.61, 4.2.1.24, 4.3.1.8
   H2O + 4 porphobilinogen(1-) <=> 4 NH4(+) + preuroporphyrinogen(8-)  (intracellular)
   Genes: HPSH417_01195

9. 5-aminolevulinate hydro-lyase (adding 5-aminolevulinate and cyclizing; porphobilinogen-forming) (MNXR4380_i), EC 4.2.1.24
   H(+) + 2 H2O + porphobilinogen(1-) <=> 2 5-aminolevulinate  (intracellular)
   Genes: HPSH417_00805

10. (S)-4-Amino-5-oxopentanoate 4,5-aminomutase (MNXR2422_i), EC 5.4.3.8
   5-aminolevulinate <=> (S)-4-amino-5-oxopentanoic acid zwitterion  (intracellular)
   Genes: HPSH417_01550

11. L-glutamate-semialdehyde: NADP+ oxidoreductase(L-glutamyl-tRNA(Glu)-forming) (MNXR48203_i), EC 1.2.1.70
   H(+) + NADPH + L-glutamyl-tRNA(Glu) <=> (S)-4-amino-5-oxopentanoic acid zwitterion + NADP(+) + tRNA(Glu)  (intracellular)
   Genes: HPSH417_01205

12. L-glutamate:tRNA(Glu) ligase (AMP-forming) (MNXR48752_i), EC 6.1.1.17, 6.1.1.24
   ATP + L-glutamate + tRNA(Glu) <=> diphosphate(3-) + AMP + L-glutamyl-tRNA(Glu)  (intracellular)
   Genes: HPSH417_02270 or HPSH417_03110